40091.23 (emmamglass/PATHGENN): Glyoxylate and dicarboxylate metabolism
Organism: Helcococcus kunzii
5 reactions and 6 genes.
The model file names no subsystems; reactions are grouped by the subsystem or pathway that their identifiers have in BiGG, VMH, KEGG or MetaCyc, so a group may be only a fragment of its pathway.
The model names genes by KEGG entries, such as rgn:RGna_15170. These are probably homologs, not this organism's own genes.

1. 2-Keto-4-Hydroxyglutaric Aldolase (rxn18964_c), EC 4.1.3.16, 4.1.3.42
   4-Hydroxy-2-oxoglutarate ⇌ Glyoxalate + Pyruvate  (cytosol)
   Genes: rgn:RGna_15170 or cpas:Clopa_0712

2. Aminomethyltransferase (rxn19763_c), EC 1.4.4.2, 1.8.1.4, 2.1.2.10
   NAD + Glycine + Tetrahydrofolate ⇌ 5-10-Methylenetetrahydrofolate + NADH + CO2 + NH3  (cytosol)
   Genes: csh:Closa_1168 or gsa:FOC50_05850

3. Phosphoglycolate Phosphatase, Glyoxysomal (rxn35247_c), EC 3.1.3.18
   2-Phosphoglycolate + H2O → Glycolate + Phosphate  (cytosol)
   Genes: apr:Apre_0156

4. Nad+ Oxidoreductase (rxn33328_c), EC 1.17.1.9, 1.2.1.2
   NAD + Formate → NADH + CO2  (cytosol)
   Genes: miv:C4E04_06020

5. D-Glycerate:NAD+ oxidoreductase (carboxylating) (rxn01283_c), EC 1.1.1.92
   NAD + CO2 + Glycerate → Oxaloglycolate + NADH + 2 H+  (cytosol)